EMBL GEMs endosymbiont of Bathymodiolus septemdierum str Myojin knoll Myojin Knoll: Glycerophospholipid metabolism
Organism: endosymbiont of Bathymodiolus septemdierum str Myojin knoll Myojin Knoll
114 reactions and 11 genes.
The model file names no subsystems; reactions are grouped by the subsystem or pathway that their identifiers have in BiGG, VMH, KEGG or MetaCyc, so a group may be only a fragment of its pathway.

reaction | equation | compartment | EC | gene rule | PMID
2AGPGAT160: 2-acyl-glycerophospho-glycerol acyltransferase (n-C16:0) | 2-Acyl-sn-glycero-3-phosphoglycerol (n-C16:0) + ATP + Hexadecanoate (n-C16:0) => AMP + Phosphatidylglycerol (dihexadecanoyl, n-C16:0) + Diphosphate | cytosol | - | - | -
2AGPGAT180: 2-acyl-glycerophospho-glycerol acyltransferase (n-C18:0) | 2-Acyl-sn-glycero-3-phosphoglycerol (n-C18:0) + ATP + Octadecanoate (n-C18:0) => AMP + Phosphatidylglycerol (dioctadecanoyl, n-C18:0) + Diphosphate | cytosol | - | - | -
ACPPAT120: Acyl-(acyl carrier protein):phosphate acyltransferase (C12:0) | Dodecanoyl-ACP (n-C12:0ACP) + H+ + Phosphate => Acyl carrier protein + Dodecanoly-phosphate (n-C12:0) | cytosol | - | WP_066044273.1 or (WP_066044273.1 and WP_066044594.1) | -
APG3PAT120: Acyl-phosphate:glycerol-3-phosphate acyltransferase (C12:0) | Dodecanoly-phosphate (n-C12:0) + Glycerol 3-phosphate => 1-dodecanoyl-sn-glycerol 3-phosphate + H+ + Phosphate | cytosol | - | WP_066042690.1 | -
AGPAT120: 1-tetradecanoyl-sn-glycerol 3-phosphate O-acyltransferase (n-C12:0) | 1-dodecanoyl-sn-glycerol 3-phosphate + Dodecanoyl-ACP (n-C12:0ACP) => Acyl carrier protein + 1,2-didodecanoyl-sn-glycerol 3-phosphate | cytosol | 2.3.1.51 | WP_066044693.1 | -
DASYN120: CDP-diacylglycerol synthetase (n-C12:0) | CTP + H+ + 1,2-didodecanoyl-sn-glycerol 3-phosphate => CDP-1,2-didodecanoylglycerol + Diphosphate | cytosol | 2.7.7.41 | WP_066042307.1 | -
PGSA120: Phosphatidylglycerol synthase (n-C12:0) | CDP-1,2-didodecanoylglycerol + Glycerol 3-phosphate => CMP + H+ + Phosphatidylglycerophosphate (didodecanoyl, n-C12:0) | cytosol | 2.7.8.5 | WP_066042967.1 or WP_066043273.1 | -
PGPP120: Phosphatidylglycerol phosphate phosphatase (n-C14:0) | H2O + Phosphatidylglycerophosphate (didodecanoyl, n-C12:0) => Phosphatidylglycerol (didodecanoyl, n-C12:0) + Phosphate | cytosol | 3.1.3.27 | - | -
PSSA120: Phosphatidylserine syntase (n-C12:0) | CDP-1,2-didodecanoylglycerol + L-Serine => CMP + H+ + Phosphatidylserine (didodecanoyl, n-C12:0) | cytosol | 2.7.8.8 | WP_066043863.1 | -
PSD120: Phosphatidylserine decarboxylase (n-C12:0) | H+ + Phosphatidylserine (didodecanoyl, n-C12:0) => CO2 + Phosphatidylethanolamine (didodecanoyl, n-C12:0) | cytosol | 4.1.1.65 | WP_066046084.1 | -
ACPPAT140: Acyl-(acyl carrier protein):phosphate acyltransferase (C14:0) | H+ + Myristoyl-ACP (n-C14:0ACP) + Phosphate => Acyl carrier protein + Tetradecanoyl-phosphate (n-C14:0) | cytosol | - | WP_066044273.1 or (WP_066044273.1 and WP_066044594.1) | -
APG3PAT140: Acyl-phosphate:glycerol-3-phosphate acyltransferase (C14:0) | Glycerol 3-phosphate + Tetradecanoyl-phosphate (n-C14:0) => 1-tetradecanoyl-sn-glycerol 3-phosphate + H+ + Phosphate | cytosol | - | WP_066042690.1 | -
AGPAT140: 1-tetradecanoyl-sn-glycerol 3-phosphate O-acyltransferase (n-C14:0) | 1-tetradecanoyl-sn-glycerol 3-phosphate + Myristoyl-ACP (n-C14:0ACP) => Acyl carrier protein + 1,2-ditetradecanoyl-sn-glycerol 3-phosphate | cytosol | 2.3.1.51 | WP_066044693.1 | -
DASYN140: CDP-diacylglycerol synthetase (n-C14:0) | CTP + H+ + 1,2-ditetradecanoyl-sn-glycerol 3-phosphate => CDP-1,2-ditetradecanoylglycerol + Diphosphate | cytosol | 2.7.7.41 | WP_066042307.1 | -
PGSA140: Phosphatidylglycerol synthase (n-C14:0) | CDP-1,2-ditetradecanoylglycerol + Glycerol 3-phosphate => CMP + H+ + Phosphatidylglycerophosphate (ditetradecanoyl, n-C14:0) | cytosol | - | WP_066042967.1 or WP_066043273.1 | -
PGPP140: Phosphatidylglycerol phosphate phosphatase (n-C14:0) | H2O + Phosphatidylglycerophosphate (ditetradecanoyl, n-C14:0) => Phosphatidylglycerol (ditetradecanoyl, n-C14:0) + Phosphate | cytosol | - | - | -
PSSA140: Phosphatidylserine syntase (n-C14:0) | CDP-1,2-ditetradecanoylglycerol + L-Serine => CMP + H+ + Phosphatidylserine (ditetradecanoyl, n-C14:0) | cytosol | - | - | -
PSD140: Phosphatidylserine decarboxylase (n-C14:0) | H+ + Phosphatidylserine (ditetradecanoyl, n-C14:0) => CO2 + Phosphatidylethanolamine (ditetradecanoyl, n-C14:0) | cytosol | - | WP_066046084.1 | -
ACPPAT141: Acyl-(acyl carrier protein):phosphate acyltransferase (C14:1) | H+ + Phosphate + Cis-tetradec-7-enoyl-[acyl-carrier protein] (n-C14:1) => Acyl carrier protein + Tetradecanoyl-phosphate (n-C14:1) | cytosol | - | WP_066044273.1 or (WP_066044273.1 and WP_066044594.1) | -
APH141: Acylphosphatase (C14:1) | H2O + Tetradecanoyl-phosphate (n-C14:1) => 2 H+ + Phosphate + Tetradecenoate (n-C14:1) | cytosol | - | - | -
2AGPEAT141: 2-acyl-glycerophospho-ethanolamine acyltransferase (n-C14:1) | 2-Acyl-sn-glycero-3-phosphoethanolamine (n-C14:1) + ATP + Tetradecenoate (n-C14:1) => AMP + Phosphatidylethanolamine (ditetradec-7-enoyl, n-C14:1) + Diphosphate | cytosol | - | - | -
ACPPAT160: Acyl-(acyl carrier protein):phosphate acyltransferase (C16:0) | H+ + Palmitoyl-ACP (n-C16:0ACP) + Phosphate => Acyl carrier protein + Hexadecanoyl-phosphate (n-C16:0) | cytosol | - | WP_066044273.1 or (WP_066044273.1 and WP_066044594.1) | -
APG3PAT160: Acyl-phosphate:glycerol-3-phosphate acyltransferase (C16:0) | Glycerol 3-phosphate + Hexadecanoyl-phosphate (n-C16:0) => 1-hexadecanoyl-sn-glycerol 3-phosphate + H+ + Phosphate | cytosol | - | WP_066042690.1 | -
AGPAT160: 1-hexadecanoyl-sn-glycerol 3-phosphate O-acyltransferase (n-C16:0) | 1-hexadecanoyl-sn-glycerol 3-phosphate + Palmitoyl-ACP (n-C16:0ACP) => Acyl carrier protein + 1,2-dihexadecanoyl-sn-glycerol 3-phosphate | cytosol | 2.3.1.51 | WP_066044693.1 | -
DASYN160: CDP-diacylglycerol synthetase (n-C16:0) | CTP + H+ + 1,2-dihexadecanoyl-sn-glycerol 3-phosphate => CDP-1,2-dihexadecanoylglycerol + Diphosphate | cytosol | 2.7.7.41 | WP_066042307.1 | -
PGSA160: Phosphatidylglycerol synthase (n-C16:0) | CDP-1,2-dihexadecanoylglycerol + Glycerol 3-phosphate => CMP + H+ + Phosphatidylglycerophosphate (dihexadecanoyl, n-C16:0) | cytosol | 2.7.8.5 | WP_066042967.1 or WP_066043273.1 | -
PSSA160: Phosphatidylserine syntase (n-C16:0) | CDP-1,2-dihexadecanoylglycerol + L-Serine => CMP + H+ + Phosphatidylserine (dihexadecanoyl, n-C16:0) | cytosol | 2.7.8.8 | WP_066043863.1 | -
PSD160: Phosphatidylserine decarboxylase (n-C16:0) | H+ + Phosphatidylserine (dihexadecanoyl, n-C16:0) => CO2 + Phosphatidylethanolamine (dihexadecanoyl, n-C16:0) | cytosol | 4.1.1.65 | WP_066046084.1 | -
ACPPAT161: Acyl-(acyl carrier protein):phosphate acyltransferase (C16:1) | H+ + Cis-hexadec-9-enoyl-[acyl-carrier protein] (n-C16:1) + Phosphate => Acyl carrier protein + Hexadecanoyl-phosphate (n-C16:1) | cytosol | - | WP_066044273.1 or (WP_066044273.1 and WP_066044594.1) | -
APG3PAT161: Acyl-phosphate:glycerol-3-phosphate acyltransferase (C16:1) | Glycerol 3-phosphate + Hexadecanoyl-phosphate (n-C16:1) => 1-hexadec-9-enoyl-sn-glycerol 3-phosphate + H+ + Phosphate | cytosol | - | WP_066042690.1 | -
AGPAT161: 1-hexadec-7-enoyl-sn-glycerol 3-phosphate O-acyltransferase (n-C16:1) | 1-hexadec-9-enoyl-sn-glycerol 3-phosphate + Cis-hexadec-9-enoyl-[acyl-carrier protein] (n-C16:1) => Acyl carrier protein + 1,2-dihexadec-9-enoyl-sn-glycerol 3-phosphate | cytosol | 2.3.1.51 | WP_066044693.1 | -
DASYN161: CDP-diacylglycerol synthetase (n-C16:1) | CTP + H+ + 1,2-dihexadec-9-enoyl-sn-glycerol 3-phosphate => CDP-1,2-dihexadec-9-enoylglycerol + Diphosphate | cytosol | 2.7.7.41 | WP_066042307.1 | -
PGSA161: Phosphatidylglycerol synthase (n-C16:1) | CDP-1,2-dihexadec-9-enoylglycerol + Glycerol 3-phosphate => CMP + H+ + Phosphatidylglycerophosphate (dihexadec-9-enoyl, n-C16:1) | cytosol | 2.7.8.5 | WP_066042967.1 or WP_066043273.1 | -
PGPP161: Phosphatidylglycerol phosphate phosphatase (n-C16:1) | H2O + Phosphatidylglycerophosphate (dihexadec-9-enoyl, n-C16:1) => Phosphatidylglycerol (dihexadec-9-enoyl, n-C16:1) + Phosphate | cytosol | 3.1.3.27 | - | -
PSSA161: Phosphatidylserine syntase (n-C16:1) | CDP-1,2-dihexadec-9-enoylglycerol + L-Serine => CMP + H+ + Phosphatidylserine (dihexadec-9-enoyl, n-C16:1) | cytosol | 2.7.8.8 | WP_066043863.1 | -
PSD161: Phosphatidylserine decarboxylase (n-C16:1) | H+ + Phosphatidylserine (dihexadec-9-enoyl, n-C16:1) => CO2 + Phosphatidylethanolamine (dihexadec-9enoyl, n-C16:1) | cytosol | 4.1.1.65 | WP_066046084.1 | -
ACPPAT180: Acyl-(acyl carrier protein):phosphate acyltransferase (C18:0) | H+ + Octadecanoyl-ACP (n-C18:0ACP) + Phosphate => Acyl carrier protein + Octadecanoyl-phosphate (n-C18:0) | cytosol | - | WP_066044273.1 or (WP_066044273.1 and WP_066044594.1) | -
APG3PAT180: Acyl-phosphate:glycerol-3-phosphate acyltransferase (C18:0) | Glycerol 3-phosphate + Octadecanoyl-phosphate (n-C18:0) => 1-octadecanoyl-sn-glycerol 3-phosphate + H+ + Phosphate | cytosol | - | WP_066042690.1 | -
AGPAT180: 1-octadecanoyl-sn-glycerol 3-phosphate O-acyltransferase (n-C18:0) | 1-octadecanoyl-sn-glycerol 3-phosphate + Octadecanoyl-ACP (n-C18:0ACP) => Acyl carrier protein + 1,2-dioctadecanoyl-sn-glycerol 3-phosphate | cytosol | 2.3.1.51 | WP_066044693.1 | -
DASYN180: CDP-diacylglycerol synthetase (n-C18:0) | CTP + H+ + 1,2-dioctadecanoyl-sn-glycerol 3-phosphate => CDP-1,2-dioctadecanoylglycerol + Diphosphate | cytosol | 2.7.7.41 | WP_066042307.1 | -
PGSA180: Phosphatidylglycerol synthase (n-C18:0) | CDP-1,2-dioctadecanoylglycerol + Glycerol 3-phosphate => CMP + H+ + Phosphatidylglycerophosphate (dioctadecanoyl, n-C18:0) | cytosol | 2.7.8.5 | WP_066042967.1 or WP_066043273.1 | -
PSSA180: Phosphatidylserine syntase (n-C18:0) | CDP-1,2-dioctadecanoylglycerol + L-Serine => CMP + H+ + Phosphatidylserine (dioctadecanoyl, n-C18:0) | cytosol | 2.7.8.8 | WP_066043863.1 | -
PSD180: Phosphatidylserine decarboxylase (n-C18:0) | H+ + Phosphatidylserine (dioctadecanoyl, n-C18:0) => CO2 + Phosphatidylethanolamine (dioctadecanoyl, n-C18:0) | cytosol | 4.1.1.65 | WP_066046084.1 | -
ACPPAT181: Acyl-(acyl carrier protein):phosphate acyltransferase (C18:1) | H+ + Cis-octadec-11-enoyl-[acyl-carrier protein] (n-C18:1) + Phosphate => Acyl carrier protein + Octadecanoyl-phosphate (n-C18:1) | cytosol | - | WP_066044273.1 or (WP_066044273.1 and WP_066044594.1) | -
APG3PAT181: Acyl-phosphate:glycerol-3-phosphate acyltransferase (C18:1) | Glycerol 3-phosphate + Octadecanoyl-phosphate (n-C18:1) => 1-octadec-11-enoyl-sn-glycerol 3-phosphate + H+ + Phosphate | cytosol | - | WP_066042690.1 | -
AGPAT181: 1-octadec-7-enoyl-sn-glycerol 3-phosphate O-acyltransferase (n-C18:1) | 1-octadec-11-enoyl-sn-glycerol 3-phosphate + Cis-octadec-11-enoyl-[acyl-carrier protein] (n-C18:1) => Acyl carrier protein + 1,2-dioctadec-11-enoyl-sn-glycerol 3-phosphate | cytosol | 2.3.1.51 | WP_066044693.1 | -
DASYN181: CDP-diacylglycerol synthetase (n-C18:1) | CTP + H+ + 1,2-dioctadec-11-enoyl-sn-glycerol 3-phosphate => CDP-1,2-dioctadec-11-enoylglycerol + Diphosphate | cytosol | 2.7.7.41 | WP_066042307.1 | -
PGSA181: Phosphatidylglycerol synthase (n-C18:1) | CDP-1,2-dioctadec-11-enoylglycerol + Glycerol 3-phosphate => CMP + H+ + Phosphatidylglycerophosphate (dioctadec-11-enoyl, n-C18:1) | cytosol | 2.7.8.5 | WP_066042967.1 or WP_066043273.1 | -
PGPP181: Phosphatidylglycerol phosphate phosphatase (n-C18:1) | H2O + Phosphatidylglycerophosphate (dioctadec-11-enoyl, n-C18:1) => Phosphatidylglycerol (dioctadec-11-enoyl, n-C18:1) + Phosphate | cytosol | 3.1.3.27 | - | -
PSSA181: Phosphatidylserine syntase (n-C18:1) | CDP-1,2-dioctadec-11-enoylglycerol + L-Serine => CMP + H+ + Phosphatidylserine (dioctadec-11-enoyl, n-C18:1) | cytosol | 2.7.8.8 | WP_066043863.1 | -
PSD181: Phosphatidylserine decarboxylase (n-C18:1) | H+ + Phosphatidylserine (dioctadec-11-enoyl, n-C18:1) => CO2 + Phosphatidylethanolamine (dioctadec-11-enoyl, n-C18:1) | cytosol | 4.1.1.65 | WP_066046084.1 | -
DAGK120: Diacylglycerol kinase (n-C12:0) | 1,2-Diacyl-sn-glycerol (didodecanoyl, n-C12:0) + ATP => ADP + H+ + 1,2-didodecanoyl-sn-glycerol 3-phosphate | cytosol | - | WP_066045693.1 | -
DAGK140: Diacylglycerol kinase (n-C14:0) | 1,2-Diacyl-sn-glycerol (ditetradecanoyl, n-C14:0) + ATP => ADP + H+ + 1,2-ditetradecanoyl-sn-glycerol 3-phosphate | cytosol | - | WP_066045693.1 | -
DAGK141: Diacylglycerol kinase (n-C14:1) | 1,2-Diacyl-sn-glycerol (ditetradec-7-enoyl, n-C14:1) + ATP => ADP + H+ + 1,2-ditetradec-7-enoyl-sn-glycerol 3-phosphate | cytosol | - | WP_066045693.1 | -
DASYN141: CDP-diacylglycerol synthetase (n-C14:1) | CTP + H+ + 1,2-ditetradec-7-enoyl-sn-glycerol 3-phosphate => CDP-1,2-ditetradec-7-enoylglycerol + Diphosphate | cytosol | 2.7.7.41 | WP_066042307.1 | -
PGSA141: Phosphatidylglycerol synthase (n-C14:1) | CDP-1,2-ditetradec-7-enoylglycerol + Glycerol 3-phosphate => CMP + H+ + Phosphatidylglycerophosphate (ditetradec-7-enoyl, n-C14:1) | cytosol | - | WP_066042967.1 or WP_066043273.1 | -
PGPP141: Phosphatidylglycerol phosphate phosphatase (n-C14:1) | H2O + Phosphatidylglycerophosphate (ditetradec-7-enoyl, n-C14:1) => Phosphatidylglycerol (ditetradec-7-enoyl, n-C14:1) + Phosphate | cytosol | - | - | -
DAGK160: Diacylglycerol kinase (n-C16:0) | 1,2-Diacyl-sn-glycerol (dihexadecanoyl, n-C16:0) + ATP => ADP + H+ + 1,2-dihexadecanoyl-sn-glycerol 3-phosphate | cytosol | 2.7.1.107 | WP_066045693.1 | -
DAGK161: Diacylglycerol kinase (n-C16:1) | 1,2-Diacyl-sn-glycerol (dihexadec-9-enoyl, n-C16:1) + ATP => ADP + H+ + 1,2-dihexadec-9-enoyl-sn-glycerol 3-phosphate | cytosol | - | WP_066045693.1 | -
DAGK180: Diacylglycerol kinase (n-C18:0) | 1,2-Diacyl-sn-glycerol (dioctadecanoyl, n-C18:0) + ATP => ADP + H+ + 1,2-dioctadecanoyl-sn-glycerol 3-phosphate | cytosol | - | WP_066045693.1 | -
DAGK181: Diacylglycerol kinase (n-C18:1) | 1,2-Diacyl-sn-glycerol (dioctadec-11-enoyl, n-C18:1) + ATP => ADP + H+ + 1,2-dioctadec-11-enoyl-sn-glycerol 3-phosphate | cytosol | - | WP_066045693.1 | -
G3PD2_1: Glycerol-3-phosphate dehydrogenase (NADP) | Dihydroxyacetone phosphate + H+ + NADPH => Glycerol 3-phosphate + NADP+ | cytosol | 1.1.1.94 | WP_066042808.1 | -
G3PAT120: Glycerol-3-phosphate acyltransferase (C12:0) | Dodecanoyl-ACP (n-C12:0ACP) + Glycerol 3-phosphate => 1-dodecanoyl-sn-glycerol 3-phosphate + Acyl carrier protein | cytosol | 2.3.1.15 | WP_066044273.1 | -
G3PAT140: Glycerol-3-phosphate acyltransferase (C14:0) | Glycerol 3-phosphate + Myristoyl-ACP (n-C14:0ACP) => 1-tetradecanoyl-sn-glycerol 3-phosphate + Acyl carrier protein | cytosol | 2.3.1.15 | WP_066044273.1 | -
G3PAT160: Glycerol-3-phosphate acyltransferase (C16:0) | Glycerol 3-phosphate + Palmitoyl-ACP (n-C16:0ACP) => 1-hexadecanoyl-sn-glycerol 3-phosphate + Acyl carrier protein | cytosol | 2.3.1.15 | WP_066044273.1 | -
G3PAT161: Glycerol-3-phosphate acyltransferase (C16:1) | Glycerol 3-phosphate + Cis-hexadec-9-enoyl-[acyl-carrier protein] (n-C16:1) => 1-hexadec-9-enoyl-sn-glycerol 3-phosphate + Acyl carrier protein | cytosol | 2.3.1.15 | WP_066044273.1 | -
G3PAT180: Glycerol-3-phosphate acyltransferase (C18:0) | Glycerol 3-phosphate + Octadecanoyl-ACP (n-C18:0ACP) => 1-octadecanoyl-sn-glycerol 3-phosphate + Acyl carrier protein | cytosol | 2.3.1.15 | WP_066044273.1 | -
G3PAT181: Glycerol-3-phosphate acyltransferase (C18:1) | Glycerol 3-phosphate + Cis-octadec-11-enoyl-[acyl-carrier protein] (n-C18:1) => 1-octadec-11-enoyl-sn-glycerol 3-phosphate + Acyl carrier protein | cytosol | 2.3.1.15 | WP_066044273.1 | -
LPLIPAL2A120: Lysophospholipase L2 (2-acylglycerophosphotidate, n-C12:0) | 2-dodecanoyl-sn-glycerol 3-phosphate + H2O => Dodecanoate (n-C12:0) + Glycerol 3-phosphate + 2 H+ | cytosol | 3.1.1.5 | - | -
LPLIPAL2A140: Lysophospholipase L2 (2-acylglycerophosphotidate, n-C14:0) | 2-tetradecanoyl-sn-glycerol 3-phosphate + H2O => Glycerol 3-phosphate + 2 H+ + Tetradecanoate (n-C14:0) | cytosol | 3.1.1.5 | - | -
LPLIPAL2A161: Lysophospholipase L2 (2-acylglycerophosphotidate, n-C16:1) | 2-hexadec-9-enoyl-sn-glycerol 3-phosphate + H2O => Glycerol 3-phosphate + 2 H+ + Hexadecenoate (n-C16:1) | cytosol | - | - | -
PAPA160pp: Phosphatidate phosphatase (periplasmic, n-C16:0) | H2O + 1,2-dihexadecanoyl-sn-glycerol 3-phosphate => 1,2-Diacyl-sn-glycerol (dihexadecanoyl, n-C16:0) + Phosphate | periplasm | 3.1.3.4 | - | -
PAPA180pp: Phosphatidate phosphatase (periplasmic, n-C18:0) | H2O + 1,2-dioctadecanoyl-sn-glycerol 3-phosphate => 1,2-Diacyl-sn-glycerol (dioctadecanoyl, n-C18:0) + Phosphate | periplasm | - | - | -
PAPA181pp: Phosphatidate phosphatase (periplasmic, n-C18:1) | H2O + 1,2-dioctadec-11-enoyl-sn-glycerol 3-phosphate => 1,2-Diacyl-sn-glycerol (dioctadec-11-enoyl, n-C18:1) + Phosphate | periplasm | - | - | -
PGPP120pp: Phosphatidylglycerol phosphate phosphatase (periplasm, n-C14:0) | H2O + Phosphatidylglycerophosphate (didodecanoyl, n-C12:0) => Phosphatidylglycerol (didodecanoyl, n-C12:0) + Phosphate | periplasm | 3.1.3.27 | - | -
CLPNS120pp: Cardiolipin synthase (periplasmic, n-C12:0) | 2 Phosphatidylglycerol (didodecanoyl, n-C12:0) <=> Cardiolipin (tetradodecanoyl, n-C12:0) + Glycerol | periplasm | - | - | -
CLPNH120pp: Cardiolipin hydrolase (periplasm, n-C12:0) | Cardiolipin (tetradodecanoyl, n-C12:0) + H2O => H+ + 1,2-didodecanoyl-sn-glycerol 3-phosphate + Phosphatidylglycerol (didodecanoyl, n-C12:0) | periplasm | - | - | -
PAPA120pp: Phosphatidate phosphatase (periplasmic, n-C12:0) | H2O + 1,2-didodecanoyl-sn-glycerol 3-phosphate => 1,2-Diacyl-sn-glycerol (didodecanoyl, n-C12:0) + Phosphate | periplasm | - | - | -
PLIPA1A120pp: Phospholipase A1 (phosphatidate, n-C12:0) (periplasm) | H2O + 1,2-didodecanoyl-sn-glycerol 3-phosphate => 2-dodecanoyl-sn-glycerol 3-phosphate + Dodecanoate (n-C12:0) | periplasm | 3.1.1.32 | - | -
CLPNS140pp: Cardiolipin synthase (periplasmic, n-C14:0) | 2 Phosphatidylglycerol (ditetradecanoyl, n-C14:0) <=> Cardiolipin (tetratetradecanoyl, n-C14:0) + Glycerol | periplasm | - | - | -
CLPNH140pp: Cardiolipin hydrolase (periplasm, n-C14:0) | Cardiolipin (tetratetradecanoyl, n-C14:0) + H2O => H+ + 1,2-ditetradecanoyl-sn-glycerol 3-phosphate + Phosphatidylglycerol (ditetradecanoyl, n-C14:0) | periplasm | - | - | -
PAPA140pp: Phosphatidate phosphatase (periplasmic, n-C14:0) | H2O + 1,2-ditetradecanoyl-sn-glycerol 3-phosphate => 1,2-Diacyl-sn-glycerol (ditetradecanoyl, n-C14:0) + Phosphate | periplasm | - | - | -
PLIPA1A140pp: Phospholipase A1 (phosphatidate, n-C14:0) (periplasm) | H2O + 1,2-ditetradecanoyl-sn-glycerol 3-phosphate => 2-tetradecanoyl-sn-glycerol 3-phosphate + Tetradecanoate (n-C14:0) | periplasm | 3.1.1.32 | - | -
CLPNS141pp: Cardiolipin synthase (periplasmic, n-C14:1) | 2 Phosphatidylglycerol (ditetradec-7-enoyl, n-C14:1) <=> Cardiolipin (tetratetradec-7-enoyl, n-C14:1) + Glycerol | periplasm | - | - | -
CLPNH141pp: Cardiolipin hydrolase (periplasm, n-C14:1) | Cardiolipin (tetratetradec-7-enoyl, n-C14:1) + H2O => H+ + 1,2-ditetradec-7-enoyl-sn-glycerol 3-phosphate + Phosphatidylglycerol (ditetradec-7-enoyl, n-C14:1) | periplasm | - | - | -
PAPA141pp: Phosphatidate phosphatase (periplasmic, n-C14:1) | H2O + 1,2-ditetradec-7-enoyl-sn-glycerol 3-phosphate => 1,2-Diacyl-sn-glycerol (ditetradec-7-enoyl, n-C14:1) + Phosphate | periplasm | - | - | -
CLPNS161pp: Cardiolipin synthase (periplasmic, n-C16:1) | 2 Phosphatidylglycerol (dihexadec-9-enoyl, n-C16:1) <=> Cardiolipin (tetrahexadec-9-enoyl, n-C16:1) + Glycerol | periplasm | - | - | -
CLPNH161pp: Cardiolipin hydrolase (periplasm, n-C16:1) | Cardiolipin (tetrahexadec-9-enoyl, n-C16:1) + H2O => H+ + 1,2-dihexadec-9-enoyl-sn-glycerol 3-phosphate + Phosphatidylglycerol (dihexadec-9-enoyl, n-C16:1) | periplasm | - | - | -
PAPA161pp: Phosphatidate phosphatase (periplasmic, n-C16:1) | H2O + 1,2-dihexadec-9-enoyl-sn-glycerol 3-phosphate => 1,2-Diacyl-sn-glycerol (dihexadec-9-enoyl, n-C16:1) + Phosphate | periplasm | - | - | -
PLIPA1A161pp: Phospholipase A1 (phosphatidate, n-C16:1) (periplasm) | H2O + 1,2-dihexadec-9-enoyl-sn-glycerol 3-phosphate => 2-hexadec-9-enoyl-sn-glycerol 3-phosphate + Hexadecenoate (n-C16:1) | periplasm | - | - | -
PGPP140pp: Phosphatidylglycerol phosphate phosphatase (periplasm, n-C14:0) | H2O + Phosphatidylglycerophosphate (ditetradecanoyl, n-C14:0) => Phosphatidylglycerol (ditetradecanoyl, n-C14:0) + Phosphate | periplasm | - | - | -
PGPP141pp: Phosphatidylglycerol phosphate phosphatase (periplasm, n-C14:1) | H2O + Phosphatidylglycerophosphate (ditetradec-7-enoyl, n-C14:1) => Phosphatidylglycerol (ditetradec-7-enoyl, n-C14:1) + Phosphate | periplasm | - | - | -
PGPP160pp: Phosphatidylglycerol phosphate phosphatase (periplasm, n-C16:0) | H2O + Phosphatidylglycerophosphate (dihexadecanoyl, n-C16:0) => Phosphatidylglycerol (dihexadecanoyl, n-C16:0) + Phosphate | periplasm | 3.1.3.27 | - | -
PLIPA1G160pp: Phospholipase A1 (phosphatidylglycerol, n-C16:0) (periplasm) | H2O + Phosphatidylglycerol (dihexadecanoyl, n-C16:0) => 2-Acyl-sn-glycero-3-phosphoglycerol (n-C16:0) + H+ + Hexadecanoate (n-C16:0) | periplasm | - | - | -
PLIPA2G160pp: Phospholipase A2 (phosphatidylglycerol, n-C16:0) (periplasm) | H2O + Phosphatidylglycerol (dihexadecanoyl, n-C16:0) => 1-Acyl-sn-glycero-3-phosphoglycerol (n-C16:0) + H+ + Hexadecanoate (n-C16:0) | periplasm | - | - | -
LPLIPAL1G160pp: Lysophospholipase L1 (2-acylglycerophosphoglycerol, n-C16:0) (periplasm) | 1-Acyl-sn-glycero-3-phosphoglycerol (n-C16:0) + H2O => Glycerophosphoglycerol + H+ + Hexadecanoate (n-C16:0) | periplasm | - | - | -
PGPP161pp: Phosphatidylglycerol phosphate phosphatase (periplasm, n-C16:1) | H2O + Phosphatidylglycerophosphate (dihexadec-9-enoyl, n-C16:1) => Phosphatidylglycerol (dihexadec-9-enoyl, n-C16:1) + Phosphate | periplasm | 3.1.3.27 | - | -
PGPP180pp: Phosphatidylglycerol phosphate phosphatase (periplasm, n-C18:0) | H2O + Phosphatidylglycerophosphate (dioctadecanoyl, n-C18:0) => Phosphatidylglycerol (dioctadecanoyl, n-C18:0) + Phosphate | periplasm | 3.1.3.27 | - | -
PLIPA1G180pp: Phospholipase A1 (phosphatidylglycerol, n-C18:0) (periplasm) | H2O + Phosphatidylglycerol (dioctadecanoyl, n-C18:0) => 2-Acyl-sn-glycero-3-phosphoglycerol (n-C18:0) + H+ + Octadecanoate (n-C18:0) | periplasm | - | - | -
PLIPA2G180pp: Phospholipase A2 (phosphatidylglycerol, n-C18:0) (periplasm) | H2O + Phosphatidylglycerol (dioctadecanoyl, n-C18:0) => 1-Acyl-sn-glycero-3-phosphoglycerol (n-C18:0) + H+ + Octadecanoate (n-C18:0) | periplasm | - | - | -
LPLIPAL1G180pp: Lysophospholipase L1 (2-acylglycerophosphoglycerol, n-C18:0) (periplasm) | 1-Acyl-sn-glycero-3-phosphoglycerol (n-C18:0) + H2O => Glycerophosphoglycerol + H+ + Octadecanoate (n-C18:0) | periplasm | - | - | -
PGPP181pp: Phosphatidylglycerol phosphate phosphatase (periplasm, n-C18:1) | H2O + Phosphatidylglycerophosphate (dioctadec-11-enoyl, n-C18:1) => Phosphatidylglycerol (dioctadec-11-enoyl, n-C18:1) + Phosphate | periplasm | 3.1.3.27 | - | -
PLIPA2G181pp: Phospholipase A2 (phosphatidylglycerol, n-C18:1) (periplasm) | H2O + Phosphatidylglycerol (dioctadec-11-enoyl, n-C18:1) => 1-Acyl-sn-glycero-3-phosphoglycerol (n-C18:1) + H+ + Octadecenoate (n-C18:1) | periplasm | - | - | -
LPLIPAL1G181pp: Lysophospholipase L1 (2-acylglycerophosphoglycerol, n-C18:1) (periplasm) | 1-Acyl-sn-glycero-3-phosphoglycerol (n-C18:1) + H2O => Glycerophosphoglycerol + H+ + Octadecenoate (n-C18:1) | periplasm | - | - | -
PLIPA1E141pp: Phospholipase A1 (phosphatidylethanolamine, n-C14:1) (periplasm) | H2O + Phosphatidylethanolamine (ditetradec-7-enoyl, n-C14:1) => 2-Acyl-sn-glycero-3-phosphoethanolamine (n-C14:1) + H+ + Tetradecenoate (n-C14:1) | periplasm | - | - | -
PLIPA2E120pp: Phospholipase A2 (phosphatidylethanolamine, n-C12:0) (periplasm) | H2O + Phosphatidylethanolamine (didodecanoyl, n-C12:0) => 1-Acyl-sn-glycero-3-phosphoethanolamine (n-C12:0) + Dodecanoate (n-C12:0) + H+ | periplasm | - | - | -
LPLIPAL1E120pp: Lysophospholipase L1 (2-acylglycerophosphoethanolamine, n-C12:0) (periplasm) | 1-Acyl-sn-glycero-3-phosphoethanolamine (n-C12:0) + H2O => Dodecanoate (n-C12:0) + Sn-Glycero-3-phosphoethanolamine + H+ | periplasm | - | - | -
PLIPA2E140pp: Phospholipase A2 (phosphatidylethanolamine, n-C14:0) (periplasm) | H2O + Phosphatidylethanolamine (ditetradecanoyl, n-C14:0) => 1-Acyl-sn-glycero-3-phosphoethanolamine (n-C14:0) + H+ + Tetradecanoate (n-C14:0) | periplasm | - | - | -
LPLIPAL1E140pp: Lysophospholipase L1 (2-acylglycerophosphoethanolamine, n-C14:0) (periplasm) | 1-Acyl-sn-glycero-3-phosphoethanolamine (n-C14:0) + H2O => Sn-Glycero-3-phosphoethanolamine + H+ + Tetradecanoate (n-C14:0) | periplasm | - | - | -
PLIPA2E160pp: Phospholipase A2 (phosphatidylethanolamine, n-C16:0) (periplasm) | H2O + Phosphatidylethanolamine (dihexadecanoyl, n-C16:0) => 1-Acyl-sn-glycero-3-phosphoethanolamine (n-C16:0) + H+ + Hexadecanoate (n-C16:0) | periplasm | - | - | -
LPLIPAL1E160pp: Lysophospholipase L1 (2-acylglycerophosphoethanolamine, n-C16:0) (periplasm) | 1-Acyl-sn-glycero-3-phosphoethanolamine (n-C16:0) + H2O => Sn-Glycero-3-phosphoethanolamine + H+ + Hexadecanoate (n-C16:0) | periplasm | - | - | -
PLIPA2E180pp: Phospholipase A2 (phosphatidylethanolamine, n-C18:0) (periplasm) | H2O + Phosphatidylethanolamine (dioctadecanoyl, n-C18:0) => 1-Acyl-sn-glycero-3-phosphoethanolamine (n-C18:0) + H+ + Octadecanoate (n-C18:0) | periplasm | - | - | -
LPLIPAL1E180pp: Lysophospholipase L1 (2-acylglycerophosphoethanolamine, n-C18:0) (periplasm) | 1-Acyl-sn-glycero-3-phosphoethanolamine (n-C18:0) + H2O => Sn-Glycero-3-phosphoethanolamine + H+ + Octadecanoate (n-C18:0) | periplasm | - | - | -
SO3R: Sulfite reductase | 5 H+ + 3 NADH + Sulfite => 3 H2O + Hydrogen sulfide + 3 NAD+ | cytosol | - | - | -